Biosynthesis of secondary metabolites - Neisseria meningitidis NZ-05/33 (serogroup B) (part 2 of 2)
KEGG pathway nmz01110
Organism: Neisseria meningitidis NZ-05/33 (serogroup B) (Prokaryotes > Bacteria > Betaproteobacteria > Neisseria)
Genes are placed on KEGG's reference pathway by orthology. The organism may not use every step.

## Further reactions
  Anthraniloyl-CoA <=> 2-Methylquinolin-4-ol. Anthraniloyl-CoA + 2 Malonyl-CoA <=> 2-Methylquinolin-4-ol + 3 CO2 + 3 CoA (R12049, EC 2.3.1.-). Catalysed by acyl carrier protein: acpP (NMBNZ0533_0226).
  Indoleglycerol phosphate <=> Indole. Indoleglycerol phosphate <=> Indole + D-Glyceraldehyde 3-phosphate (R02340, EC 4.2.1.20). Catalysed by tryptophan synthase alpha chain: trpA; tryptophan synthase beta chain: trpB.
  L-Methionine <=> S-Adenosyl-L-methionine. Orthophosphate + Diphosphate + S-Adenosyl-L-methionine <=> ATP + L-Methionine + H2O (R00177, EC 2.5.1.6). Catalysed by S-adenosylmethionine synthetase: metK (NMBNZ0533_0527).
  Acetyl-CoA + Oxaloacetate <=> Citrate. Citrate + CoA <=> Acetyl-CoA + H2O + Oxaloacetate (R00351, EC 2.3.3.1, 2.3.3.5). Catalysed by citrate synthase: gltA (NMBNZ0533_1003); 2-methylcitrate synthase: prpC (NMBNZ0533_1819).
  Citrate <=> cis-Aconitate. Citrate <=> cis-Aconitate + H2O (R01325, EC 4.2.1.3). Catalysed by aconitate hydratase 2 / 2-methylisocitrate dehydratase: acnB (NMBNZ0533_1545).
  cis-Aconitate <=> Isocitrate. Isocitrate <=> cis-Aconitate + H2O (R01900, EC 4.2.1.3). Catalysed by aconitate hydratase 2 / 2-methylisocitrate dehydratase: acnB.
  Prephenate <=> L-Arogenate. Oxaloacetate + L-Arogenate <=> L-Aspartate + Prephenate (R01731, EC 2.6.1.57). Catalysed by aromatic-amino-acid transaminase: tyrB.
  L-Arogenate <=> L-Phenylalanine. L-Arogenate <=> L-Phenylalanine + H2O + CO2 (R00691, EC 4.2.1.51). Catalysed by chorismate mutase / prephenate dehydratase: pheA.
  L-Glutamate + L-Cysteine => gamma-L-Glutamyl-L-cysteine. ATP + L-Glutamate + L-Cysteine <=> ADP + Orthophosphate + gamma-L-Glutamyl-L-cysteine (R00894, EC 6.3.2.2). Catalysed by glutamate---cysteine ligase: gshA (NMBNZ0533_1238).
  trans,trans-Farnesyl diphosphate <=> di-trans,poly-cis-Undecaprenyl diphosphate. trans,trans-Farnesyl diphosphate + 8 Isopentenyl diphosphate <=> di-trans,poly-cis-Undecaprenyl diphosphate + 8 Diphosphate (R06447, EC 2.5.1.31). Catalysed by undecaprenyl diphosphate synthase: uppS (NMBNZ0533_0190).
  trans,trans-Farnesyl diphosphate <=> all-trans-Octaprenyl diphosphate. trans,trans-Farnesyl diphosphate + 5 Isopentenyl diphosphate <=> all-trans-Octaprenyl diphosphate + 5 Diphosphate (R09248, EC 2.5.1.90). Catalysed by octaprenyl-diphosphate synthase: ispB (NMBNZ0533_1919).
  Acyl-carrier protein + Malonyl-CoA <=> Malonyl-[acyl-carrier protein]. Malonyl-CoA + Acyl-carrier protein <=> CoA + Malonyl-[acyl-carrier protein] (R01626, EC 2.3.1.39). Catalysed by [acyl-carrier-protein] S-malonyltransferase: fabD (NMBNZ0533_0411).
  Acetyl-CoA <=> Malonyl-CoA. ATP + Acetyl-CoA + HCO3- <=> ADP + Orthophosphate + Malonyl-CoA (R00742, EC 6.4.1.2). Catalysed by acetyl-CoA carboxylase, biotin carboxylase subunit: accC (NMBNZ0533_0465); acetyl-CoA carboxylase carboxyl transferase subunit alpha: accA (NMBNZ0533_1151); acetyl-CoA carboxylase carboxyl transferase subunit beta: accD (NMBNZ0533_0725); acetyl-CoA carboxylase biotin carboxyl carrier protein: accB (NMBNZ0533_0466).
  Malonyl-CoA <=> Dodecanoyl-[acyl-carrier protein]. Malonyl-CoA + Acetyl-CoA <=> Dodecanoyl-[acyl-carrier protein] (R11671). Catalysed by 3-oxoacyl-[acyl-carrier protein] reductase: fabG (NMBNZ0533_0408); enoyl-[acyl-carrier protein] reductase I: fabI (NMBNZ0533_1909); [acyl-carrier-protein] S-malonyltransferase: fabD.
  L-Aspartate <=> Oxaloacetate. L-Aspartate + 2-Oxoglutarate <=> Oxaloacetate + L-Glutamate (R00355, EC 2.6.1.1). Catalysed by aspartate aminotransferase: aspC.
  Pyruvate <=> Phosphoenolpyruvate. ATP + Pyruvate + H2O <=> AMP + Phosphoenolpyruvate + Orthophosphate (R00199, EC 2.7.9.2). Catalysed by pyruvate, water dikinase: ppsA (NMBNZ0533_0661).
  Pyruvate <=> Phosphoenolpyruvate. ATP + Pyruvate <=> ADP + Phosphoenolpyruvate (R00200, EC 2.7.1.40). Catalysed by pyruvate kinase: pyk (NMBNZ0533_0095).
  Pyruvate <=> Acetyl-CoA. Pyruvate + CoA + NAD+ <=> Acetyl-CoA + CO2 + NADH + H+ (R00209, EC 1.2.1.104). Catalysed by pyruvate dehydrogenase E1 component: aceE (NMBNZ0533_1328); dihydrolipoyl dehydrogenase: NMBNZ0533_0997, NMBNZ0533_1006, NMBNZ0533_1331; pyruvate dehydrogenase E2 component (dihydrolipoyllysine-residue acetyltransferase): aceF (NMBNZ0533_1329).
  4-Coumarate <=> 4-Hydroxystyrene. 4-Coumarate <=> 4-Hydroxystyrene + CO2 (R02952, EC 4.1.1.102). Catalysed by flavin prenyltransferase: ubiX.
  L-Tyrosine <=> 3-(4-Hydroxyphenyl)pyruvate. L-Tyrosine + 2-Oxoglutarate <=> 3-(4-Hydroxyphenyl)pyruvate + L-Glutamate (R00734, EC 2.6.1.1, 2.6.1.57, 2.6.1.9). Catalysed by aspartate aminotransferase: aspC; histidinol-phosphate aminotransferase: hisC; aromatic-amino-acid transaminase: tyrB.
  Dimethylallyl diphosphate <=> tRNA containing 6-isopentenyladenosine. Dimethylallyl diphosphate + tRNA adenine <=> Diphosphate + tRNA containing 6-isopentenyladenosine (R01122, EC 2.5.1.75). Catalysed by tRNA dimethylallyltransferase: miaA (NMBNZ0533_0985).
  Dimethylallyl diphosphate <=> 1-Hydroxy-2-methyl-2-butenyl 4-diphosphate. Dimethylallyl diphosphate + 2 Oxidized ferredoxin + H2O <=> 1-Hydroxy-2-methyl-2-butenyl 4-diphosphate + 2 Reduced ferredoxin + 2 H+ (R08210, EC 1.17.7.4). Catalysed by 4-hydroxy-3-methylbut-2-en-1-yl diphosphate reductase: ispH.
  L-Valine <=> 3-Methyl-2-oxobutanoic acid. L-Valine + Pyruvate <=> 3-Methyl-2-oxobutanoic acid + L-Alanine (R01215, EC 2.6.1.66). Catalysed by valine--pyruvate aminotransferase: avtA (NMBNZ0533_0501); alanine-synthesizing transaminase: NMBNZ0533_1451.
  2-Oxoglutarate <=> Succinyl-CoA. 2-Oxoglutarate + CoA + NAD+ <=> Succinyl-CoA + CO2 + NADH + H+ (R08549, EC 1.2.1.105). Catalysed by 2-oxoglutarate dehydrogenase E1 component: sucA (NMBNZ0533_1004); dihydrolipoyl dehydrogenase: NMBNZ0533_0997, NMBNZ0533_1006, NMBNZ0533_1331; 2-oxoglutarate dehydrogenase E2 component (dihydrolipoamide succinyltransferase): sucB (NMBNZ0533_1005).
  L-Glutamate <=> L-Glutamyl 5-phosphate. ATP + L-Glutamate <=> ADP + L-Glutamyl 5-phosphate (R00239, EC 2.7.2.11). Catalysed by glutamate 5-kinase: proB (NMBNZ0533_1092).
  L-Glutamate <=> N-Acetyl-L-glutamate. Acetyl-CoA + L-Glutamate <=> CoA + N-Acetyl-L-glutamate (R00259, EC 2.3.1.1). Catalysed by glutamate N-acetyltransferase / amino-acid N-acetyltransferase: argJ (NMBNZ0533_0318); amino-acid N-acetyltransferase: argA (NMBNZ0533_0451).
  N-Acetyl-L-glutamate <=> N-Acetyl-L-glutamate 5-phosphate. ATP + N-Acetyl-L-glutamate <=> ADP + N-Acetyl-L-glutamate 5-phosphate (R02649, EC 2.7.2.8). Catalysed by acetylglutamate kinase: argB (NMBNZ0533_1097).
  Uroporphyrinogen I <=> Coproporphyrinogen I. Uroporphyrinogen I <=> Coproporphyrinogen I + 4 CO2 (R04972, EC 4.1.1.37). Catalysed by uroporphyrinogen decarboxylase: hemE.
  Heme <=> Biliverdin-IX-delta. Heme + 3 Reduced acceptor + 3 Oxygen <=> Biliverdin-IX-delta + CO + Fe2+ + 3 Acceptor + 3 H2O (R11816, EC 1.14.99.58). Catalysed by heme oxygenase (biliverdin-IX-beta and delta-forming): NMBNZ0533_1647.
  3-Phospho-D-glycerate <=> 3-Phospho-D-glyceroyl phosphate. ATP + 3-Phospho-D-glycerate <=> ADP + 3-Phospho-D-glyceroyl phosphate (R01512, EC 2.7.2.3). Catalysed by phosphoglycerate kinase: pgk (NMBNZ0533_0010).
  L-Serine <=> Pyruvate. L-Serine <=> Pyruvate + Ammonia (R00220, EC 4.3.1.17, 4.3.1.19). Catalysed by L-serine dehydratase: sdaA (NMBNZ0533_0217); threonine dehydratase: ilvA (NMBNZ0533_0927).
  L-Serine <=> O-Phospho-L-serine. O-Phospho-L-serine + H2O <=> L-Serine + Orthophosphate (R00582, EC 3.1.3.3). Catalysed by phosphoserine phosphatase: serB (NMBNZ0533_1029).
  O-Phospho-L-serine <=> 3-Phosphonooxypyruvate. O-Phospho-L-serine + 2-Oxoglutarate <=> 3-Phosphonooxypyruvate + L-Glutamate (R04173, EC 2.6.1.52). Catalysed by phosphoserine aminotransferase: serC (NMBNZ0533_1613).
  2-(2'-Methylthio)ethylmalic acid <=> 3-(2'-Methylthio)ethylmalic acid (R08620, EC 4.2.1.170). Catalysed by 3-isopropylmalate/(R)-2-methylmalate dehydratase large subunit: leuC.
  2-Oxo-5-methylthiopentanoic acid <=> Homomethionine. 2-Oxo-5-methylthiopentanoic acid + L-Amino acid <=> Homomethionine + 2-Oxo acid (R08622, EC 2.6.1.-). Catalysed by branched-chain amino acid aminotransferase: ilvE.
  L-Homocysteine <=> L-Methionine. 5-Methyltetrahydropteroyltri-L-glutamate + L-Homocysteine <=> Tetrahydropteroyltri-L-glutamate + L-Methionine (R04405, EC 2.1.1.14). Catalysed by 5-methyltetrahydropteroyltriglutamate--homocysteine methyltransferase: metE (NMBNZ0533_0995).
  D-Glycerate <=> 2-Phospho-D-glycerate. D-Glycerate + ATP <=> 2-Phospho-D-glycerate + ADP (R08572, EC 2.7.1.165). Catalysed by glycerate 2-kinase: glxK (NMBNZ0533_1259).
  2-Phospho-D-glycerate <=> Phosphoenolpyruvate. 2-Phospho-D-glycerate <=> Phosphoenolpyruvate + H2O (R00658, EC 4.2.1.11). Catalysed by enolase 1/2/3: eno (NMBNZ0533_1275).
  2-Phospho-D-glycerate <=> 3-Phospho-D-glycerate (R01518, EC 5.4.2.11). Catalysed by 2,3-bisphosphoglycerate-dependent phosphoglycerate mutase: gpm (NMBNZ0533_1579).
  Ammonia <=> L-Glutamine. L-Glutamine + H2O <=> L-Glutamate + Ammonia (R00256, EC 6.3.5.5). Catalysed by carbamoyl-phosphate synthase large subunit: carB; carbamoyl-phosphate synthase small subunit: carA.
  L-Proline <=> (S)-1-Pyrroline-5-carboxylate. L-Proline + NAD+ <=> (S)-1-Pyrroline-5-carboxylate + NADH + H+ (R01248, EC 1.5.1.2). Catalysed by pyrroline-5-carboxylate reductase: proC (NMBNZ0533_0056).
  L-Proline <=> (S)-1-Pyrroline-5-carboxylate. L-Proline + NADP+ <=> (S)-1-Pyrroline-5-carboxylate + NADPH + H+ (R01251, EC 1.5.1.2). Catalysed by pyrroline-5-carboxylate reductase: proC.
  L-Proline <=> (S)-1-Pyrroline-5-carboxylate. L-Proline + Quinone <=> (S)-1-Pyrroline-5-carboxylate + Hydroquinone (R01253, EC 1.5.5.2). Catalysed by RHH-type transcriptional regulator, proline utilization regulon repressor / proline dehydrogenase / delta 1-pyrroline-5-carboxylate dehydrogenase: putA (NMBNZ0533_1849).
  CDP-diacylglycerol <=> Phosphatidylserine. CDP-diacylglycerol + L-Serine <=> CMP + Phosphatidylserine (R01800, EC 2.7.8.8). Catalysed by CDP-diacylglycerol---serine O-phosphatidyltransferase: pssA (NMBNZ0533_1306).
  Phosphatidylserine <=> Phosphatidylethanolamine. Phosphatidylserine <=> Phosphatidylethanolamine + CO2 (R02055, EC 4.1.1.65). Catalysed by phosphatidylserine decarboxylase: psd (NMBNZ0533_1014).
  Phosphatidate <=> CDP-diacylglycerol. CTP + Phosphatidate <=> Diphosphate + CDP-diacylglycerol (R01799, EC 2.7.7.41). Catalysed by phosphatidate cytidylyltransferase: cdsA (NMBNZ0533_0189).
  Phosphatidate <=> 1-Acyl-sn-glycerol 3-phosphate. Phosphatidate + CoA <=> 1-Acyl-sn-glycerol 3-phosphate + Acyl-CoA (R02241, EC 2.3.1.51). Catalysed by 1-acyl-sn-glycerol-3-phosphate acyltransferase: plsC (NMBNZ0533_1283), NMBNZ0533_1965.
  1,2-Diacyl-sn-glycerol <=> Phosphatidate. ATP + 1,2-Diacyl-sn-glycerol <=> ADP + Phosphatidate (R02240, EC 2.7.1.107). Catalysed by diacylglycerol kinase (ATP): dgkA (NMBNZ0533_1531).
  Phosphatidylcholine <=> (9Z,12Z,15Z)-Octadecatrienoic acid. Phosphatidylcholine + H2O <=> 1-Acyl-sn-glycero-3-phosphocholine + (9Z,12Z,15Z)-Octadecatrienoic acid (R07859, EC 3.1.1.4). Catalysed by phospholipase A1/A2: pldA (NMBNZ0533_1787).
  Phosphatidylcholine <=> (9Z,12Z,15Z)-Octadecatrienoic acid. Phosphatidylcholine + H2O <=> 2-Acyl-sn-glycero-3-phosphocholine + (9Z,12Z,15Z)-Octadecatrienoic acid (R07860, EC 3.1.1.32). Catalysed by phospholipase A1/A2: pldA.
  ADP <=> ATP. ATP + NDP <=> ADP + Nucleoside triphosphate (R00331, EC 2.7.4.6). Catalysed by nucleoside-diphosphate kinase: ndk (NMBNZ0533_1296).
  L-Glutamate 5-semialdehyde <=> L-Glutamyl 5-phosphate. L-Glutamate 5-semialdehyde + Orthophosphate + NADP+ <=> L-Glutamyl 5-phosphate + NADPH + H+ (R03313, EC 1.2.1.41). Catalysed by glutamate-5-semialdehyde dehydrogenase: proA (NMBNZ0533_1091).
  N-Acetyl-L-glutamate 5-semialdehyde <=> N-Acetyl-L-glutamate 5-phosphate. N-Acetyl-L-glutamate 5-semialdehyde + Orthophosphate + NADP+ <=> N-Acetyl-L-glutamate 5-phosphate + NADPH + H+ (R03443, EC 1.2.1.38). Catalysed by N-acetyl-gamma-glutamyl-phosphate reductase: argC (NMBNZ0533_0538).
  S-Adenosylmethioninamine + Putrescine <=> Spermidine. S-Adenosylmethioninamine + Putrescine <=> 5'-Methylthioadenosine + Spermidine (R01920, EC 2.5.1.16). Catalysed by spermidine synthase: NMBNZ0533_0911.
  sn-Glycerol 3-phosphate <=> Glycerone phosphate. sn-Glycerol 3-phosphate + NAD+ <=> Glycerone phosphate + NADH + H+ (R00842, EC 1.1.1.94). Catalysed by glycerol-3-phosphate dehydrogenase (NAD(P)+): gpsA (NMBNZ0533_1993).
  sn-Glycerol 3-phosphate <=> Glycerone phosphate. sn-Glycerol 3-phosphate + NADP+ <=> Glycerone phosphate + NADPH + H+ (R00844, EC 1.1.1.94). Catalysed by glycerol-3-phosphate dehydrogenase (NAD(P)+): gpsA.
  sn-Glycerol 3-phosphate <=> 1-Acyl-sn-glycerol 3-phosphate. Acyl phosphate + sn-Glycerol 3-phosphate <=> 1-Acyl-sn-glycerol 3-phosphate + Orthophosphate (R12241, EC 2.3.1.275). Catalysed by acyl phosphate:glycerol-3-phosphate acyltransferase: NMBNZ0533_1085.
  D-Ribulose 5-phosphate <=> D-Xylulose 5-phosphate (R01529, EC 5.1.3.1). Catalysed by ribulose-phosphate 3-epimerase: rpe (NMBNZ0533_1210).
  2-Polyprenyl-6-methoxy-1,4-benzoquinone <=> 2-Polyprenyl-3-methyl-6-methoxy-1,4-benzoquinone. 2-Polyprenyl-6-methoxy-1,4-benzoquinone + S-Adenosyl-L-methionine <=> 2-Polyprenyl-3-methyl-6-methoxy-1,4-benzoquinone + S-Adenosyl-L-homocysteine (R08774). Catalysed by demethylmenaquinone methyltransferase / 2-methoxy-6-polyprenyl-1,4-benzoquinol methylase: ubiE.
  D-Fructose 1,6-bisphosphate <=> Glycerone phosphate + D-Glyceraldehyde 3-phosphate (R01068, EC 4.1.2.13). Catalysed by fructose-bisphosphate aldolase, class II: fba (NMBNZ0533_0458).
  D-Glyceraldehyde 3-phosphate <=> Glycerone phosphate (R01015, EC 5.3.1.1). Catalysed by triosephosphate isomerase (TIM): tpiA (NMBNZ0533_0441).
  D-Glyceraldehyde 3-phosphate <=> 3-Phospho-D-glyceroyl phosphate. D-Glyceraldehyde 3-phosphate + Orthophosphate + NAD+ <=> 3-Phospho-D-glyceroyl phosphate + NADH + H+ (R01061, EC 1.2.1.12). Catalysed by glyceraldehyde 3-phosphate dehydrogenase (phosphorylating): NMBNZ0533_0209, gap (NMBNZ0533_2085).
  D-Glyceraldehyde 3-phosphate + D-Fructose 6-phosphate <=> D-Erythrose 4-phosphate + D-Xylulose 5-phosphate. D-Fructose 6-phosphate + D-Glyceraldehyde 3-phosphate <=> D-Erythrose 4-phosphate + D-Xylulose 5-phosphate (R01067, EC 2.2.1.1). Catalysed by transketolase: tkt (NMBNZ0533_1437).
  D-Glyceraldehyde 3-phosphate + Sedoheptulose 7-phosphate <=> D-Xylulose 5-phosphate + D-Ribose 5-phosphate. Sedoheptulose 7-phosphate + D-Glyceraldehyde 3-phosphate <=> D-Ribose 5-phosphate + D-Xylulose 5-phosphate (R01641, EC 2.2.1.1). Catalysed by transketolase: tkt.
  D-Ribose 5-phosphate <=> 5-Phospho-alpha-D-ribose 1-diphosphate. ATP + D-Ribose 5-phosphate <=> AMP + 5-Phospho-alpha-D-ribose 1-diphosphate (R01049, EC 2.7.6.1). Catalysed by ribose-phosphate pyrophosphokinase: prs (NMBNZ0533_0922).
  D-Ribose 5-phosphate <=> D-Ribulose 5-phosphate (R01056, EC 5.3.1.6). Catalysed by ribose 5-phosphate isomerase A: rpiA (NMBNZ0533_1486).
  D-Glyceraldehyde 3-phosphate + Sedoheptulose 7-phosphate <=> D-Erythrose 4-phosphate + D-Fructose 6-phosphate. Sedoheptulose 7-phosphate + D-Glyceraldehyde 3-phosphate <=> D-Erythrose 4-phosphate + D-Fructose 6-phosphate (R08575, EC 2.2.1.2). Catalysed by transaldolase: tal (NMBNZ0533_1895).
  D-Fructose 6-phosphate <=> D-Fructose 1,6-bisphosphate. D-Fructose 1,6-bisphosphate + H2O <=> D-Fructose 6-phosphate + Orthophosphate (R00762, EC 3.1.3.11). Catalysed by fructose-1,6-bisphosphatase I: NMBNZ0533_1083.
  2-Oxoadipate <=> Glutaryl-CoA. 2-Oxoadipate + CoA + NAD+ <=> Glutaryl-CoA + CO2 + NADH + H+ (R01933, EC 1.2.1.-). Catalysed by dihydrolipoyl dehydrogenase: NMBNZ0533_0997, NMBNZ0533_1006, NMBNZ0533_1331; 2-oxoglutarate dehydrogenase E2 component (dihydrolipoamide succinyltransferase): sucB.
  Indole <=> L-Tryptophan. L-Serine + Indole <=> L-Tryptophan + H2O (R00674, EC 4.2.1.20). Catalysed by tryptophan synthase alpha chain: trpA; tryptophan synthase beta chain: trpB.
  L-Arginine <=> Agmatine. L-Arginine <=> Agmatine + CO2 (R00566, EC 4.1.1.19). Catalysed by arginine decarboxylase: speA (NMBNZ0533_1783).
  Agmatine <=> Putrescine. Agmatine + H2O <=> Putrescine + Urea (R01157, EC 3.5.3.11). Catalysed by agmatinase: speB (NMBNZ0533_1782).
  Prephenate <=> 3-(4-Hydroxyphenyl)pyruvate. Prephenate + NAD+ <=> 3-(4-Hydroxyphenyl)pyruvate + CO2 + NADH + H+ (R01728, EC 1.3.1.12). Catalysed by prephenate dehydrogenase: NMBNZ0533_1809.
  Isocitrate <=> Oxalosuccinate. Isocitrate + NADP+ <=> Oxalosuccinate + NADPH + H+ (R01899, EC 1.1.1.42). Catalysed by isocitrate dehydrogenase: NMBNZ0533_0971.
  Oxalosuccinate <=> 2-Oxoglutarate. Oxalosuccinate <=> 2-Oxoglutarate + CO2 (R00268, EC 1.1.1.42). Catalysed by isocitrate dehydrogenase: NMBNZ0533_0971.
  (S)-Malate <=> Oxaloacetate. (S)-Malate + Quinone <=> Oxaloacetate + Hydroquinone (R00361, EC 1.1.5.4). Catalysed by malate dehydrogenase (quinone): mqo (NMBNZ0533_2032).
  (S)-Malate <=> Fumarate. (S)-Malate <=> Fumarate + H2O (R01082, EC 4.2.1.2). Catalysed by fumarate hydratase, class I: fumB (NMBNZ0533_1589); fumarate hydratase, class II: fumC (NMBNZ0533_1438).
  D-Glucose 1-phosphate <=> alpha-D-Glucose 6-phosphate (R00959, EC 5.4.2.2). Catalysed by phosphomannomutase / phosphoglucomutase: pgm.
  alpha-D-Glucose 6-phosphate <=> beta-D-Glucose 6-phosphate (R02739, EC 5.3.1.9). Catalysed by glucose-6-phosphate isomerase: pgi (NMBNZ0533_1375), NMBNZ0533_1911.
  beta-D-Glucose 6-phosphate <=> D-Glucono-1,5-lactone 6-phosphate. beta-D-Glucose 6-phosphate + NADP+ <=> D-Glucono-1,5-lactone 6-phosphate + NADPH + H+ (R02736, EC 1.1.1.363, 1.1.1.49). Catalysed by glucose-6-phosphate 1-dehydrogenase: zwf (NMBNZ0533_1379).
  D-Glucono-1,5-lactone 6-phosphate <=> 6-Phospho-D-gluconate. D-Glucono-1,5-lactone 6-phosphate + H2O <=> 6-Phospho-D-gluconate (R02035, EC 3.1.1.31). Catalysed by 6-phosphogluconolactonase: pgl (NMBNZ0533_1378).
  6-Phospho-D-gluconate <=> D-Ribulose 5-phosphate. 6-Phospho-D-gluconate + NADP+ <=> D-Ribulose 5-phosphate + CO2 + NADPH + H+ (R01528, EC 1.1.1.44). Catalysed by 6-phosphogluconate dehydrogenase: gnd (NMBNZ0533_0017).
  6-Phospho-D-gluconate <=> D-Ribulose 5-phosphate. 6-Phospho-D-gluconate + NAD+ <=> D-Ribulose 5-phosphate + CO2 + NADH + H+ (R10221, EC 1.1.1.343). Catalysed by 6-phosphogluconate dehydrogenase: gnd.
  beta-D-Glucose 6-phosphate <=> D-Glucono-1,5-lactone 6-phosphate. beta-D-Glucose 6-phosphate + NAD+ <=> D-Glucono-1,5-lactone 6-phosphate + NADH + H+ (R10907, EC 1.1.1.363). Catalysed by glucose-6-phosphate 1-dehydrogenase: zwf.
  alpha-D-Glucose 6-phosphate <=> beta-D-Fructose 6-phosphate (R02740, EC 5.3.1.9). Catalysed by glucose-6-phosphate isomerase: pgi, NMBNZ0533_1911.
  alpha-D-Glucose 6-phosphate <=> D-Fructose 6-phosphate (R13199, EC 5.3.1.9). Catalysed by glucose-6-phosphate isomerase: pgi, NMBNZ0533_1911.
  D-Glucose 1-phosphate <=> D-Glucose 6-phosphate (R08639, EC 5.4.2.2). Catalysed by phosphomannomutase / phosphoglucomutase: pgm.
  D-Glucose 6-phosphate <=> D-Glucose. ATP + D-Glucose <=> ADP + D-Glucose 6-phosphate (R00299, EC 2.7.1.2). Catalysed by glucokinase: glk (NMBNZ0533_1377).
  D-Gluconic acid <=> 6-Phospho-D-gluconate. ATP + D-Gluconic acid <=> ADP + 6-Phospho-D-gluconate (R01737, EC 2.7.1.12). Catalysed by gluconokinase: gntK (NMBNZ0533_1960).
  D-Glucose 6-phosphate <=> D-Fructose 6-phosphate (R00771, EC 5.3.1.9). Catalysed by glucose-6-phosphate isomerase: pgi, NMBNZ0533_1911.
  1D-myo-Inositol 3-phosphate <=> myo-Inositol. 1D-myo-Inositol 3-phosphate + H2O <=> myo-Inositol + Orthophosphate (R01187, EC 3.1.3.25). Catalysed by myo-inositol-1(or 4)-monophosphatase: NMBNZ0533_0402, suhB (NMBNZ0533_1334).
  L-Homoserine <=> O-Succinyl-L-homoserine. Succinyl-CoA + L-Homoserine <=> CoA + O-Succinyl-L-homoserine (R01777, EC 2.3.1.46). Catalysed by homoserine O-acetyltransferase/O-succinyltransferase: metX (NMBNZ0533_0991).
  O-Succinyl-L-homoserine <=> Succinate + L-Cystathionine. O-Succinyl-L-homoserine + L-Cysteine <=> L-Cystathionine + Succinate (R03260, EC 2.5.1.48). Catalysed by cystathionine gamma-synthase: metC (NMBNZ0533_0851).
  Succinate <=> Succinyl-CoA. ATP + Succinate + CoA <=> ADP + Orthophosphate + Succinyl-CoA (R00405, EC 6.2.1.5). Catalysed by succinyl-CoA synthetase alpha subunit: sucD (NMBNZ0533_1009); succinyl-CoA synthetase beta subunit: sucC (NMBNZ0533_1008).
  Succinate <=> Fumarate. Quinone + Succinate <=> Hydroquinone + Fumarate (R02164, EC 1.3.5.1). Catalysed by succinate dehydrogenase flavoprotein subunit: sdhA (NMBNZ0533_1000); succinate dehydrogenase iron-sulfur subunit: sdhB (NMBNZ0533_1001); succinate dehydrogenase cytochrome b subunit: sdhC (NMBNZ0533_0998); succinate dehydrogenase membrane anchor subunit: sdhD (NMBNZ0533_0999).
  L-Threonine <=> 2-Oxobutanoate. L-Threonine <=> 2-Oxobutanoate + Ammonia (R00996, EC 4.3.1.19). Catalysed by threonine dehydratase: ilvA.
  Fe-coproporphyrin III <=> Coproporphyrin III. Fe-coproporphyrin III + 2 H+ <=> Coproporphyrin III + Fe2+ (R11329, EC 4.99.1.9). Catalysed by protoporphyrin/coproporphyrin ferrochelatase: hemH.
  Aminofructose 6-phosphate <=> Iminoerythrose 4-phosphate. Aminofructose 6-phosphate + D-Ribose 5-phosphate <=> Iminoerythrose 4-phosphate + Sedoheptulose 7-phosphate (R06590, EC 2.2.1.1). Catalysed by transketolase: tkt.
  AMP <=> ADP. ATP + AMP <=> 2 ADP (R00127, EC 2.7.4.3). Catalysed by adenylate kinase: adk (NMBNZ0533_0870).
  IMP <=> 1-(5'-Phosphoribosyl)-5-formamido-4-imidazolecarboxamide. IMP + H2O <=> 1-(5'-Phosphoribosyl)-5-formamido-4-imidazolecarboxamide (R01127, EC 3.5.4.10). Catalysed by phosphoribosylaminoimidazolecarboxamide formyltransferase / IMP cyclohydrolase: purH (NMBNZ0533_1031).
  IMP <=> Xanthosine 5'-phosphate. IMP + NAD+ + H2O <=> Xanthosine 5'-phosphate + NADH + H+ (R01130, EC 1.1.1.205). Catalysed by IMP dehydrogenase: guaB (NMBNZ0533_1175).
  Xanthosine 5'-phosphate <=> Xanthine. Xanthosine 5'-phosphate + Diphosphate <=> Xanthine + 5-Phospho-alpha-D-ribose 1-diphosphate (R02142, EC 2.4.2.8). Catalysed by hypoxanthine phosphoribosyltransferase: hpt (NMBNZ0533_1979).
  Xanthosine 5'-phosphate <=> Xanthosine. Xanthosine 5'-phosphate + H2O <=> Xanthosine + Orthophosphate (R02719, EC 3.1.3.5). Catalysed by 5'/3'-nucleotidase: surE (NMBNZ0533_1459).
  L-Asparagine <=> L-Aspartate. L-Asparagine + H2O <=> L-Aspartate + Ammonia (R00485, EC 3.5.1.1). Catalysed by L-asparaginase: NMBNZ0533_1667.
  Sulfate <=> Adenylyl sulfate. ATP + Sulfate <=> Diphosphate + Adenylyl sulfate (R00529, EC 2.7.7.4). Catalysed by sulfate adenylyltransferase subunit 1: cysN (NMBNZ0533_1164); sulfate adenylyltransferase subunit 2: cysD (NMBNZ0533_1165).
  Ethanol <=> Acetaldehyde. Ethanol + NAD+ <=> Acetaldehyde + NADH + H+ (R00754, EC 1.1.1.1). Catalysed by S-(hydroxymethyl)glutathione dehydrogenase / alcohol dehydrogenase: adhC (NMBNZ0533_1293); alcohol dehydrogenase, propanol-preferring: NMBNZ0533_0584.
  5-Phosphoribosylamine <=> 5-Phospho-alpha-D-ribose 1-diphosphate. 5-Phosphoribosylamine + Diphosphate + L-Glutamate <=> L-Glutamine + 5-Phospho-alpha-D-ribose 1-diphosphate + H2O (R01072, EC 2.4.2.14). Catalysed by amidophosphoribosyltransferase: purF (NMBNZ0533_0737).
  L-Leucine <=> 4-Methyl-2-oxopentanoate. L-Leucine + 2-Oxoglutarate <=> 4-Methyl-2-oxopentanoate + L-Glutamate (R01090, EC 2.6.1.42). Catalysed by branched-chain amino acid aminotransferase: ilvE.
  alpha-D-Glucose <=> beta-D-Glucose (R01602, EC 5.1.3.3). Catalysed by aldose 1-epimerase: galM (NMBNZ0533_1859).
  beta-D-Glucose <=> beta-D-Glucose 6-phosphate. ATP + beta-D-Glucose <=> ADP + beta-D-Glucose 6-phosphate (R01600, EC 2.7.1.2). Catalysed by glucokinase: glk.
  Apo-[acyl-carrier protein] <=> Acyl-carrier protein. CoA + Apo-[acyl-carrier protein] <=> Adenosine 3',5'-bisphosphate + Acyl-carrier protein (R01625, EC 2.7.8.7). Catalysed by holo-[acyl-carrier protein] synthase: acpS (NMBNZ0533_1798).
  alpha-D-Glucose <=> alpha-D-Glucose 6-phosphate. ATP + alpha-D-Glucose <=> ADP + alpha-D-Glucose 6-phosphate (R01786, EC 2.7.1.2). Catalysed by glucokinase: glk.
  N-Acetylornithine <=> N-Acetyl-L-glutamate 5-semialdehyde. N-Acetylornithine + 2-Oxoglutarate <=> N-Acetyl-L-glutamate 5-semialdehyde + L-Glutamate (R02283, EC 2.6.1.11). Catalysed by acetylornithine/N-succinyldiaminopimelate aminotransferase: argD (NMBNZ0533_1358).
  (R,R)-Butane-2,3-diol <=> (R)-Acetoin. (R,R)-Butane-2,3-diol + NAD+ <=> (R)-Acetoin + NADH + H+ (R02946, EC 1.1.1.4). Catalysed by (R,R)-butanediol dehydrogenase / meso-butanediol dehydrogenase / diacetyl reductase: NMBNZ0533_0648.
  5-Phosphoribosylamine <=> 5'-Phosphoribosylglycinamide. ATP + 5-Phosphoribosylamine + Glycine <=> ADP + Orthophosphate + 5'-Phosphoribosylglycinamide (R04144, EC 6.3.4.13). Catalysed by phosphoribosylamine---glycine ligase: purD (NMBNZ0533_2077).
  5'-Phosphoribosylglycinamide <=> 5'-Phosphoribosyl-N-formylglycinamide. 10-Formyltetrahydrofolate + 5'-Phosphoribosylglycinamide <=> Tetrahydrofolate + 5'-Phosphoribosyl-N-formylglycinamide (R04325, EC 2.1.2.2). Catalysed by phosphoribosylglycinamide formyltransferase 1: purN (NMBNZ0533_1539).
  5'-Phosphoribosyl-N-formylglycinamide <=> 2-(Formamido)-N1-(5'-phosphoribosyl)acetamidine. ATP + 5'-Phosphoribosyl-N-formylglycinamide + L-Glutamine + H2O <=> ADP + Orthophosphate + 2-(Formamido)-N1-(5'-phosphoribosyl)acetamidine + L-Glutamate (R04463, EC 6.3.5.3). Catalysed by phosphoribosylformylglycinamidine synthase: purL (NMBNZ0533_0327).
  2-(Formamido)-N1-(5'-phosphoribosyl)acetamidine <=> Aminoimidazole ribotide. ATP + 2-(Formamido)-N1-(5'-phosphoribosyl)acetamidine <=> ADP + Orthophosphate + Aminoimidazole ribotide (R04208, EC 6.3.3.1). Catalysed by phosphoribosylformylglycinamidine cyclo-ligase: purM (NMBNZ0533_1217).
  Aminoimidazole ribotide <=> 5-Carboxyamino-1-(5-phospho-D-ribosyl)imidazole. ATP + Aminoimidazole ribotide + HCO3- <=> ADP + Orthophosphate + 5-Carboxyamino-1-(5-phospho-D-ribosyl)imidazole (R07404, EC 6.3.4.18). Catalysed by 5-(carboxyamino)imidazole ribonucleotide synthase: purK (NMBNZ0533_1072).
  5-Carboxyamino-1-(5-phospho-D-ribosyl)imidazole <=> 1-(5-Phospho-D-ribosyl)-5-amino-4-imidazolecarboxylate (R07405, EC 5.4.99.18). Catalysed by 5-(carboxyamino)imidazole ribonucleotide mutase: purE (NMBNZ0533_1417).
  1-(5-Phospho-D-ribosyl)-5-amino-4-imidazolecarboxylate <=> 1-(5'-Phosphoribosyl)-5-amino-4-(N-succinocarboxamide)-imidazole. ATP + 1-(5-Phospho-D-ribosyl)-5-amino-4-imidazolecarboxylate + L-Aspartate <=> ADP + Orthophosphate + 1-(5'-Phosphoribosyl)-5-amino-4-(N-succinocarboxamide)-imidazole (R04591, EC 6.3.2.6). Catalysed by phosphoribosylaminoimidazole-succinocarboxamide synthase: purC (NMBNZ0533_0808).
  1-(5'-Phosphoribosyl)-5-amino-4-(N-succinocarboxamide)-imidazole <=> 1-(5'-Phosphoribosyl)-5-amino-4-imidazolecarboxamide. 1-(5'-Phosphoribosyl)-5-amino-4-(N-succinocarboxamide)-imidazole <=> Fumarate + 1-(5'-Phosphoribosyl)-5-amino-4-imidazolecarboxamide (R04559, EC 4.3.2.2). Catalysed by adenylosuccinate lyase: purB (NMBNZ0533_0286).
  1-(5'-Phosphoribosyl)-5-amino-4-imidazolecarboxamide <=> 1-(5'-Phosphoribosyl)-5-formamido-4-imidazolecarboxamide. 10-Formyltetrahydrofolate + 1-(5'-Phosphoribosyl)-5-amino-4-imidazolecarboxamide <=> Tetrahydrofolate + 1-(5'-Phosphoribosyl)-5-formamido-4-imidazolecarboxamide (R04560, EC 2.1.2.3). Catalysed by phosphoribosylaminoimidazolecarboxamide formyltransferase / IMP cyclohydrolase: purH.
  2-Octaprenyl-6-methoxy-1,4-benzoquinone <=> 2-Octaprenyl-3-methyl-6-methoxy-1,4-benzoquinone. 2-Octaprenyl-6-methoxy-1,4-benzoquinone + S-Adenosyl-L-methionine <=> 2-Octaprenyl-3-methyl-6-methoxy-1,4-benzoquinone + S-Adenosyl-L-homocysteine (R04990). Catalysed by demethylmenaquinone methyltransferase / 2-methoxy-6-polyprenyl-1,4-benzoquinol methylase: ubiE.
  2-Octaprenyl-3-methyl-5-hydroxy-6-methoxy-1,4-benzoquinone <=> Ubiquinone-8. 2-Octaprenyl-3-methyl-5-hydroxy-6-methoxy-1,4-benzoquinone + S-Adenosyl-L-methionine <=> Ubiquinone-8 + S-Adenosyl-L-homocysteine (R05614, EC 2.1.1.64). Catalysed by 2-polyprenyl-6-hydroxyphenyl methylase / 3-demethylubiquinone-9 3-methyltransferase: ubiG.
  meso-2,3-Butanediol <=> (S)-Acetoin. meso-2,3-Butanediol + NAD+ <=> (S)-Acetoin + NADH + H+ (R10504, EC 1.1.1.-). Catalysed by (R,R)-butanediol dehydrogenase / meso-butanediol dehydrogenase / diacetyl reductase: NMBNZ0533_0648.
  UDP-glucose <=> D-Glucose 1-phosphate. UTP + D-Glucose 1-phosphate <=> Diphosphate + UDP-glucose (R00289, EC 2.7.7.9). Catalysed by UTP--glucose-1-phosphate uridylyltransferase: galU (NMBNZ0533_0680).
  Prephytoene diphosphate <=> all-trans-Phytoene + Diphosphate (R07270, EC 2.5.1.32). Catalysed by 15-cis-phytoene synthase: NMBNZ0533_1143.
  Enzyme N6-(dihydrolipoyl)lysine + NAD+ <=> Enzyme N6-(lipoyl)lysine + NADH + H+ (R07618, EC 1.8.1.4). Catalysed by dihydrolipoyl dehydrogenase: NMBNZ0533_0997, NMBNZ0533_1006, NMBNZ0533_1331.

## Other genes on the map
  plsX (NMBNZ0533_0417): fatty acid/phospholipid synthesis protein PlsX [K03621; EC 2.3.1.274]

## Modules complete in this genome
  Valine/isoleucine biosynthesis, pyruvate => valine / 2-oxobutanoate => isoleucine (M00019)
  Cysteine biosynthesis, serine => cysteine (M00021)
  Shikimate pathway, phosphoenolpyruvate + erythrose-4P => chorismate (M00022)
  Tryptophan biosynthesis, chorismate => tryptophan (M00023)
  Phenylalanine biosynthesis, chorismate => phenylpyruvate => phenylalanine (M00024)
  Histidine biosynthesis, PRPP => histidine (M00026)
  Threonine biosynthesis, aspartate => homoserine => threonine (M00018)
  Heme biosynthesis, plants and bacteria, glutamate => heme (M00121)
  Leucine biosynthesis, 2-oxoisovalerate => 2-oxoisocaproate (M00432)
  Siroheme biosynthesis, glutamyl-tRNA => siroheme (M00846)
  dTDP-L-Rha biosynthesis, Glc-1P => dTDP-L-Rha (M00793)

## Related pathways
  Glycolysis / Gluconeogenesis; Citrate cycle (TCA cycle); Pentose phosphate pathway; Ubiquinone and other terpenoid-quinone biosynthesis; Arginine biosynthesis; Purine metabolism; Alanine, aspartate and glutamate metabolism; Glycine, serine and threonine metabolism; Monobactam biosynthesis; Cysteine and methionine metabolism; Valine, leucine and isoleucine degradation; Valine, leucine and isoleucine biosynthesis; Lysine biosynthesis; Carbapenem biosynthesis; Histidine metabolism; Tryptophan metabolism; Phenylalanine, tyrosine and tryptophan biosynthesis; Novobiocin biosynthesis; Cyanoamino acid metabolism; Starch and sucrose metabolism; Streptomycin biosynthesis; Polyketide sugar unit biosynthesis; Acarbose and validamycin biosynthesis; Glycerophospholipid metabolism; alpha-Linolenic acid metabolism; Glyoxylate and dicarboxylate metabolism; Butanoate metabolism; Riboflavin metabolism; Pantothenate and CoA biosynthesis; Porphyrin metabolism; Terpenoid backbone biosynthesis; Carotenoid biosynthesis; Biosynthesis of various plant secondary metabolites
